Thiamine metabolism in Lactobacillus crispatus
Subsystem of Lactobacillus crispatus FB077-07 (Tjmoutinho/Lactobacillus), a genome-scale metabolic model of Lactobacillus crispatus. It holds 6 reactions and 5 genes.
The model file names no subsystems; reactions are grouped by the subsystem or pathway that their identifiers have in BiGG, VMH, KEGG or MetaCyc, so a group may be only a fragment of its pathway.

- ATP + Thiamin <=> AMP + TPP + H+ in the cytosol. ATP:thiamine diphosphotransferase (EC 2.7.6.2), encoded by 883092_._3_._peg_._1872.
- ATP + H+ + Thiamine phosphate <=> ADP + TPP in the cytosol. ATP:thiamin-phosphate phosphotransferase (EC 2.7.4.16), encoded by 883092_._3_._peg_._1598.
- H2O + Thiamin => H+ + Toxopyrimidine + 4-Methyl-5--2-hydroxyethyl-thiazole in the cytosol. Thiamin hydrolase (EC 3.5.99.2), encoded by 883092_._3_._peg_._2054.
- ATP + Toxopyrimidine <=> ADP + H+ + 4-Amino-5-phosphomethyl-2-methylpyrimidine in the cytosol. ATP:4-amino-5-hydroxymethyl-2-methylpyrimidine 5-phosphotransferase (EC 2.7.1.49), encoded by 883092_._3_._peg_._1979.
- ATP + H+ + 4-Amino-5-phosphomethyl-2-methylpyrimidine <=> ADP + 4-Amino-2-methyl-5-diphosphomethylpyrimidine in the cytosol. ATP:4-amino-2-methyl-5-phosphomethylpyrimidine phosphotransferase (EC 2.7.4.7), encoded by 883092_._3_._peg_._1979.
- Pyruvate + H+ + Glyceraldehyde3-phosphate => CO2 + 1-deoxy-D-xylulose5-phosphate in the cytosol. 1-Deoxy-D-xylulose-5-phosphate pyruvate-lyase (carboxylating) (EC 2.2.1.7), encoded by 883092_._3_._peg_._303.

Genes: 883092_._3_._peg_._1979, 883092_._3_._peg_._1872, 883092_._3_._peg_._2054, 883092_._3_._peg_._303, 883092_._3_._peg_._1598